S54_minglc_871_04-11-2021 (andreas-wagner-uzh/community-assembly-2022): Reactions with no subsystem (part 1 of 3)
Organism: an organism or community that the file does not name
750 reactions.

- H2O + dGMP → Phosphate + Deoxyguanosine in the periplasm. ijo1366_ECOLI_1233_NTD8pp, no gene assigned.
- O2 + 4 Fe2+ + 4 H+ → 2 H2O + 4 fe3 in the periplasm. ijo1366_ECOLI_1177_FEROpp, no gene assigned.
- H2O + O2 + peamn → h2o2 + pacald + nh4 in the periplasm. ijo1366_ECOLI_1274_PEAMNOpp, no gene assigned.
- H2O + gln-L → glu-L + nh4 in the periplasm. ijo1366_ECOLI_1251_GLUNpp, no gene assigned.
- H2O + dcmp → Phosphate + dcyt in the periplasm. ijo1366_ECOLI_1232_NTD3pp, no gene assigned.
- H2O + pe180 → 2agpe180 + H+ + ocdca in the periplasm. ijo1366_ECOLI_1308_PLIPA1E180pp, no gene assigned.
- H2O + glyc2p → Phosphate + glyc in the periplasm. ijo1366_ECOLI_1252_G2PPpp, no gene assigned.
- 2 pg140 ⇌ glyc + clpn140 in the periplasm. ijo1366_ECOLI_1169_CLPNS140pp, no gene assigned.
- 2 pg141 ⇌ glyc + clpn141 in the periplasm. ijo1366_ECOLI_1170_CLPNS141pp, no gene assigned.
- 2 pg180 ⇌ glyc + clpn180 in the periplasm. ijo1366_ECOLI_1173_CLPNS180pp, no gene assigned.
- 2 pg120 ⇌ glyc + clpn120 in the periplasm. ijo1366_ECOLI_1168_CLPNS120pp, no gene assigned.
- 2 pg181 ⇌ glyc + clpn181 in the periplasm. ijo1366_ECOLI_1174_CLPNS181pp, no gene assigned.
- 2 pg161 ⇌ glyc + clpn161 in the periplasm. ijo1366_ECOLI_1172_CLPNS161pp, no gene assigned.
- 2 pg160 ⇌ glyc + clpn160 in the periplasm. ijo1366_ECOLI_1171_CLPNS160pp, no gene assigned.
- H2O + clpn160 → H+ + pa160 + pg160 in the periplasm. ijo1366_ECOLI_1222_CLPNH160pp, no gene assigned.
- H2O + pa160 → 12dgr160 + Phosphate in the periplasm. ijo1366_ECOLI_1285_PAPA160pp, no gene assigned.
- H2O + pa160 → 1hdecg3p + H+ + hdca in the periplasm. ijo1366_ECOLI_1286_PLIPA2A160pp, no gene assigned.
- 1hdecg3p + H2O → H+ + glyc3p + hdca in the periplasm. ijo1366_ECOLI_1196_LPLIPAL1A160pp, no gene assigned.
- H2O + pa160 → 2hdecg3p + hdca in the periplasm. ijo1366_ECOLI_1287_PLIPA1A160pp, no gene assigned.
- H2O + pg160 → 1agpg160 + H+ + hdca in the periplasm. ijo1366_ECOLI_1317_PLIPA2G160pp, no gene assigned.
- 1agpg160 + H2O → H+ + hdca + g3pg in the periplasm. ijo1366_ECOLI_1190_LPLIPAL1G160pp, no gene assigned.
- H2O + g3pg → H+ + glyc3p + glyc in the periplasm. ijo1366_ECOLI_1245_GPDDA4pp, no gene assigned.
- H2O + pg160 → 2agpg160 + H+ + hdca in the periplasm. ijo1366_ECOLI_1318_PLIPA1G160pp, no gene assigned.
- 0.000223 2-Demethylmenaquinol 8 [cytosol] + 2.5e-05 [2Fe-2S] iron-sulfur cluster [cytosol] + 0.000248 [4Fe-4S] iron-sulfur cluster [cytosol] + 48.7529 H2O [cytosol] + 54.12 ATP [cytosol] + 0.001787 NAD [cytosol] + 4.5e-05 NADH [cytosol] + 0.000335 NADPH [cytosol] + 0.000112 NADP [cytosol] + 0.000168 CoA [cytosol] + 0.000223 FAD [cytosol] + 0.000223 Pyridoxal phosphate [cytosol] + 0.000223 S-Adenosyl-L-methionine [cytosol] + 0.006388 Fe2+ [cytosol] + 0.000279 Acetyl-CoA [cytosol] + 0.255712 L-Glutamate [cytosol] + 0.000223 Heme [cytosol] + 0.000658 Manganese [cytosol] + 0.595297 Glycine [cytosol] + 0.000324 Zn2+ [cytosol] + 0.499149 L-Alanine [cytosol] + 0.209121 GTP [cytosol] + 0.333448 L-Lysine [cytosol] + 0.234232 L-Aspartate [cytosol] + 0.000223 GSH [cytosol] + 0.004126 Sulfate [cytosol] + 0.28742 L-Arginine [cytosol] + 0.129799 CTP [cytosol] + 0.255712 L-Glutamine [cytosol] + 0.209684 L-Serine [cytosol] + 0.000223 TPP [cytosol] + 0.149336 L-Methionine [cytosol] + 0.140101 UTP [cytosol] + 0.004952 Ca2+ [cytosol] + 0.055234 L-Tryptophan [cytosol] + 0.180021 L-Phenylalanine [cytosol] + 0.133993 L-Tyrosine [cytosol] + 3.1e-05 Malonyl-CoA [cytosol] + 9.8e-05 Succinyl-CoA [cytosol] + 0.088988 L-Cysteine [cytosol] + 0.000223 Tetrahydrofolate [cytosol] + 2e-06 btn [cytosol] + 0.437778 L-Leucine [cytosol] + 0.024805 dATP [cytosol] + 0.03327 Putrescine [cytosol] + 0.092056 L-Histidine [cytosol] + 0.000223 5-10-Methylenetetrahydrofolate [cytosol] + 0.214798 L-Proline [cytosol] + 0.234232 L-Asparagine [cytosol] + 2.4e-05 Co2+ [cytosol] + 0.154187 glycogen [cytosol] + 0.411184 L-Valine [cytosol] + 0.246506 L-Threonine [cytosol] + 0.000223 adocbl [cytosol] + 0.000223 10-Formyltetrahydrofolate [cytosol] + 0.18569 K+ [cytosol] + 0.000223 chor [cytosol] + 0.000223 Riboflavin [cytosol] + 0.025612 dGTP [cytosol] + 0.000307 ni2 [cytosol] + 0.008253 Mg [cytosol] + 0.006744 Spermidine [cytosol] + 0.000223 QH2 [cytosol] + 0.282306 L-Isoleucine [cytosol] + 0.000223 5mthf [cytosol] + 0.025612 dCTP [cytosol] + 0.024805 TTP [cytosol] + 0.004952 cl [cytosol] + 0.000223 Siroheme [cytosol] + 0.012379 NH3 [cytosol] + 5.5e-05 udcpdp [cytosol] + 0.000223 Menaquinol [cytosol] + 7e-06 Molybdate [cytosol] + 0.000116 Bis-molybdopterin guanine dinucleotide [cytosol] + 0.002944 clpn160 [periplasm] + 0.00229 clpn161 [periplasm] + 0.00118 clpn181 [periplasm] + 0.008151 colipa [extracellular space] + 0.000674 cu2 [cytosol] + 0.000223 Enterochelin [cytosol] + 0.007428 fe3 [cytosol] + 0.000223 Heme O C49H56FeN4O5 [cytosol] + 3e-06 Lipoate (protein bound) [cytosol] + 7e-06 Molybdopterin cytosine dinucleotide [cytosol] + 7e-06 Molybdopterin guanine dinucleotide [cytosol] + 0.001345 murein3p3p [periplasm] + 0.000605 murein3px4p [periplasm] + 0.005381 murein4p4p [periplasm] + 0.005448 murein4px4p [periplasm] + 0.000673 murein4px4px4p [periplasm] + 0.012366 Phosphatidylethanolamine (dihexadecanoyl, n-C16:0) [cytosol] + 0.031798 pe160 [periplasm] + 0.009618 Phosphatidylethanolamine (dihexadec-9enoyl, n-C16:1) [cytosol] + 0.024732 pe161 [periplasm] + 0.004957 Phosphatidylethanolamine (dioctadec-11-enoyl, n-C18:1) [cytosol] + 0.012747 pe181 [periplasm] + 0.005707 Phosphatidylglycerol (dihexadecanoyl, n-C16:0) [cytosol] + 0.004892 pg160 [periplasm] + 0.004439 Phosphatidylglycerol (dihexadec-9-enoyl, n-C16:1) [cytosol] + 0.003805 pg161 [periplasm] + 0.002288 Phosphatidylglycerol (dioctadec-11-enoyl, n-C18:1) [cytosol] + 0.001961 pg181 [periplasm] → 53.95 ADP [cytosol] + 53.9459 Phosphate [cytosol] + 0.749831 PPi [cytosol] + 53.95 H+ [cytosol]. E. coli biomass objective function (iJO1366) - WT - with 53.95 GAM estimate, no gene assigned.
- H2O + clpn161 → H+ + pa161 + pg161 in the periplasm. ijo1366_ECOLI_1223_CLPNH161pp, no gene assigned.
- H2O + pa161 → 12dgr161 + Phosphate in the periplasm. ijo1366_ECOLI_1288_PAPA161pp, no gene assigned.
- H2O + pa161 → 2hdec9eg3p + hdcea in the periplasm. ijo1366_ECOLI_1290_PLIPA1A161pp, no gene assigned.
- H2O + pa161 → 1hdec9eg3p + H+ + hdcea in the periplasm. ijo1366_ECOLI_1289_PLIPA2A161pp, no gene assigned.
- 1hdec9eg3p + H2O → H+ + glyc3p + hdcea in the periplasm. ijo1366_ECOLI_1195_LPLIPAL1A161pp, no gene assigned.
- H2O + pg161 → 2agpg161 + H+ + hdcea in the periplasm. ijo1366_ECOLI_1320_PLIPA1G161pp, no gene assigned.
- H2O + pg161 → 1agpg161 + H+ + hdcea in the periplasm. ijo1366_ECOLI_1319_PLIPA2G161pp, no gene assigned.
- 1agpg161 + H2O → H+ + g3pg + hdcea in the periplasm. ijo1366_ECOLI_1191_LPLIPAL1G161pp, no gene assigned.
- H2O + clpn181 → H+ + pa181 + pg181 in the periplasm. ijo1366_ECOLI_1225_CLPNH181pp, no gene assigned.
- H2O + pa181 → 12dgr181 + Phosphate in the periplasm. ijo1366_ECOLI_1294_PAPA181pp, no gene assigned.
- H2O + pa181 → 1odec11eg3p + H+ + ocdcea in the periplasm. ijo1366_ECOLI_1295_PLIPA2A181pp, no gene assigned.
- 1odec11eg3p + H2O → H+ + glyc3p + ocdcea in the periplasm. ijo1366_ECOLI_1197_LPLIPAL1A181pp, no gene assigned.
- H2O + pa181 → 2odec11eg3p + ocdcea in the periplasm. ijo1366_ECOLI_1296_PLIPA1A181pp, no gene assigned.
- H2O + pg181 → 2agpg181 + H+ + ocdcea in the periplasm. ijo1366_ECOLI_1324_PLIPA1G181pp, no gene assigned.
- H2O + pg181 → 1agpg181 + H+ + ocdcea in the periplasm. ijo1366_ECOLI_1323_PLIPA2G181pp, no gene assigned.
- 1agpg181 + H2O → H+ + g3pg + ocdcea in the periplasm. ijo1366_ECOLI_1193_LPLIPAL1G181pp, no gene assigned.
- H2O + clpn120 → H+ + pa120 + pg120 in the periplasm. ijo1366_ECOLI_1219_CLPNH120pp, no gene assigned.
- H2O + pa120 → 1ddecg3p + H+ + ddca in the periplasm. ijo1366_ECOLI_1277_PLIPA2A120pp, no gene assigned.
- 1ddecg3p + H2O → H+ + glyc3p + ddca in the periplasm. ijo1366_ECOLI_1194_LPLIPAL1A120pp, no gene assigned.
- H2O + pa120 → 2ddecg3p + ddca in the periplasm. ijo1366_ECOLI_1278_PLIPA1A120pp, no gene assigned.
- H2O + pa120 → 12dgr120 + Phosphate in the periplasm. ijo1366_ECOLI_1276_PAPA120pp, no gene assigned.
- H2O + pg120 → 1agpg120 + H+ + ddca in the periplasm. ijo1366_ECOLI_1311_PLIPA2G120pp, no gene assigned.
- 1agpg120 + H2O → H+ + ddca + g3pg in the periplasm. ijo1366_ECOLI_1187_LPLIPAL1G120pp, no gene assigned.
- H2O + pg120 → 2agpg120 + H+ + ddca in the periplasm. ijo1366_ECOLI_1312_PLIPA1G120pp, no gene assigned.
- H2O + clpn180 → H+ + pa180 + pg180 in the periplasm. ijo1366_ECOLI_1224_CLPNH180pp, no gene assigned.
- H2O + pa180 → 1odecg3p + H+ + ocdca in the periplasm. ijo1366_ECOLI_1292_PLIPA2A180pp, no gene assigned.
- 1odecg3p + H2O → H+ + glyc3p + ocdca in the periplasm. ijo1366_ECOLI_1198_LPLIPAL1A180pp, no gene assigned.
- H2O + pa180 → 2odecg3p + ocdca in the periplasm. ijo1366_ECOLI_1293_PLIPA1A180pp, no gene assigned.
- H2O + pa180 → 12dgr180 + Phosphate in the periplasm. ijo1366_ECOLI_1291_PAPA180pp, no gene assigned.
- H2O + pg180 → 2agpg180 + H+ + ocdca in the periplasm. ijo1366_ECOLI_1322_PLIPA1G180pp, no gene assigned.
- H2O + pg180 → 1agpg180 + H+ + ocdca in the periplasm. ijo1366_ECOLI_1321_PLIPA2G180pp, no gene assigned.
- 1agpg180 + H2O → H+ + ocdca + g3pg in the periplasm. ijo1366_ECOLI_1192_LPLIPAL1G180pp, no gene assigned.
- H2O + clpn141 → H+ + pa141 + pg141 in the periplasm. ijo1366_ECOLI_1221_CLPNH141pp, no gene assigned.
- H2O + pa141 → 12dgr141 + Phosphate in the periplasm. ijo1366_ECOLI_1282_PAPA141pp, no gene assigned.
- H2O + pa141 → 1tdec7eg3p + H+ + ttdcea in the periplasm. ijo1366_ECOLI_1283_PLIPA2A141pp, no gene assigned.
- 1tdec7eg3p + H2O → H+ + glyc3p + ttdcea in the periplasm. ijo1366_ECOLI_1199_LPLIPAL1A141pp, no gene assigned.
- H2O + pa141 → 2tdec7eg3p + ttdcea in the periplasm. ijo1366_ECOLI_1284_PLIPA1A141pp, no gene assigned.
- H2O + pg141 → 2agpg141 + H+ + ttdcea in the periplasm. ijo1366_ECOLI_1316_PLIPA1G141pp, no gene assigned.
- H2O + pg141 → 1agpg141 + H+ + ttdcea in the periplasm. ijo1366_ECOLI_1315_PLIPA2G141pp, no gene assigned.
- 1agpg141 + H2O → H+ + g3pg + ttdcea in the periplasm. ijo1366_ECOLI_1189_LPLIPAL1G141pp, no gene assigned.
- H2O + clpn140 → H+ + pa140 + pg140 in the periplasm. ijo1366_ECOLI_1220_CLPNH140pp, no gene assigned.
- H2O + pa140 → 12dgr140 + Phosphate in the periplasm. ijo1366_ECOLI_1279_PAPA140pp, no gene assigned.
- H2O + pa140 → 2tdecg3p + ttdca in the periplasm. ijo1366_ECOLI_1281_PLIPA1A140pp, no gene assigned.
- H2O + pa140 → 1tdecg3p + H+ + ttdca in the periplasm. ijo1366_ECOLI_1280_PLIPA2A140pp, no gene assigned.
- 1tdecg3p + H2O → H+ + glyc3p + ttdca in the periplasm. ijo1366_ECOLI_1200_LPLIPAL1A140pp, no gene assigned.
- H2O + pg140 → 1agpg140 + H+ + ttdca in the periplasm. ijo1366_ECOLI_1313_PLIPA2G140pp, no gene assigned.
- 1agpg140 + H2O → H+ + g3pg + ttdca in the periplasm. ijo1366_ECOLI_1188_LPLIPAL1G140pp, no gene assigned.
- H2O + pg140 → 2agpg140 + H+ + ttdca in the periplasm. ijo1366_ECOLI_1314_PLIPA1G140pp, no gene assigned.
- H2O + O2 + tym → h2o2 + nh4 + 4hoxpacd in the periplasm. ijo1366_ECOLI_1275_TYROXDApp, no gene assigned.
- H2O + pe180 → 1agpe180 + H+ + ocdca in the periplasm. ijo1366_ECOLI_1307_PLIPA2E180pp, no gene assigned.
- 1agpe180 + H2O → H+ + Glycerophosphoethanolamine + ocdca in the periplasm. ijo1366_ECOLI_1185_LPLIPAL1E180pp, no gene assigned.
- H2O + Glycerophosphoethanolamine → H+ + glyc3p + etha in the periplasm. ijo1366_ECOLI_1244_GPDDA2pp, no gene assigned.
- arg-L + H+ → co2 + agm in the periplasm. ijo1366_ECOLI_1217_ARGDCpp, no gene assigned.
- H2O + pe140 → 1agpe140 + H+ + ttdca in the periplasm. ijo1366_ECOLI_1299_PLIPA2E140pp, no gene assigned.
- 1agpe140 + H2O → H+ + Glycerophosphoethanolamine + ttdca in the periplasm. ijo1366_ECOLI_1181_LPLIPAL1E140pp, no gene assigned.
- H2O + r5p → Phosphate + rib-D in the periplasm. ijo1366_ECOLI_1334_R5PPpp, no gene assigned.
- H2O + gtp → Phosphate + gdp + H+ in the periplasm. ijo1366_ECOLI_1255_NTP3pp, no gene assigned.
- h + hdca + lipa → h2o + halipa in the extracellular space. ijo1366_ECOLI_2083_LIPAHTex, no gene assigned.
- murein5p5p → ala-D + murein5px4p in the periplasm. ijo1366_ECOLI_1353_MCTP1App, no gene assigned.
- H2O [cytosol] + ATP [cytosol] + NAD [cytosol] + NADP [cytosol] + CoA [cytosol] + FAD [cytosol] + Pyridoxal phosphate [cytosol] + S-Adenosyl-L-methionine [cytosol] + Fe2+ [cytosol] + L-Glutamate [cytosol] + Heme [cytosol] + Manganese [cytosol] + Glycine [cytosol] + Zn2+ [cytosol] + L-Alanine [cytosol] + GTP [cytosol] + L-Lysine [cytosol] + L-Aspartate [cytosol] + Sulfate [cytosol] + L-Arginine [cytosol] + CTP [cytosol] + L-Glutamine [cytosol] + L-Serine [cytosol] + TPP [cytosol] + L-Methionine [cytosol] + UTP [cytosol] + Ca2+ [cytosol] + L-Tryptophan [cytosol] + L-Phenylalanine [cytosol] + L-Tyrosine [cytosol] + L-Cysteine [cytosol] + Tetrahydrofolate [cytosol] + C00115 [cytosol] + L-Leucine [cytosol] + dATP [cytosol] + L-Histidine [cytosol] + 5-10-Methylenetetrahydrofolate [cytosol] + L-Proline [cytosol] + L-Asparagine [cytosol] + Co2+ [cytosol] + L-Valine [cytosol] + L-Threonine [cytosol] + 10-Formyltetrahydrofolate [cytosol] + K+ [cytosol] + Riboflavin [cytosol] + dGTP [cytosol] + Mg [cytosol] + L-Isoleucine [cytosol] + dCTP [cytosol] + TTP [cytosol] + Siroheme [cytosol] + NH3 [cytosol] + C03543 [cytosol] + 2-Octaprenyl-6-hydroxyphenol [cytosol] + kdo2-lipid iva [extracellular space] + Molybdate [cytosol] + cu2 [cytosol] + fe3 [cytosol] + murein5px4p [periplasm] + Phosphatidylethanolamine (dihexadecanoyl, n-C16:0) [cytosol] + pe160 [periplasm] + Phosphatidylethanolamine (dihexadec-9enoyl, n-C16:1) [cytosol] + pe161 [periplasm] → ADP [cytosol] + Phosphate [cytosol] + PPi [cytosol] + H+ [cytosol]. ECOLI_1_Biomass, no gene assigned.
- H2O + murein5px4p → alaala + murein3px4p in the periplasm. ijo1366_ECOLI_1271_MLDCP1App, no gene assigned.
- H2O + murein3px4p → murein4p3p in the periplasm. ijo1366_ECOLI_1259_MDDEP2pp, no gene assigned.
- murein4p3p → anhgm3p + anhgm4p in the periplasm. ijo1366_ECOLI_1350_MLTGY2pp, no gene assigned.
- H2O + anhgm3p → LalaDgluMdap + anhgm in the periplasm. ijo1366_ECOLI_1214_AGM3PApp, no gene assigned.
- H2O + anhgm4p → LalaDgluMdapDala + anhgm in the periplasm. ijo1366_ECOLI_1216_AGM4PApp, no gene assigned.
- H2O + LalaDgluMdapDala → ala-D + LalaDgluMdap in the periplasm. ijo1366_ECOLI_1346_4PCPpp, no gene assigned.
- H2O + anhgm4p → ala-D + anhgm3p in the periplasm. ijo1366_ECOLI_1215_AGM4PCPpp, no gene assigned.
- H2O + murein4p3p → ala-D + murein3p3p in the periplasm. ijo1366_ECOLI_1260_MLDCP2Bpp, no gene assigned.
- murein3p3p → 2 anhgm3p in the periplasm. ijo1366_ECOLI_1349_MLTGY3pp, no gene assigned.
- H2O + murein5px4p → murein5p4p in the periplasm. ijo1366_ECOLI_1272_MDDEP3pp, no gene assigned.
- H2O + murein5p4p → ala-D + murein4p4p in the periplasm. ijo1366_ECOLI_1265_MDDCP4pp, no gene assigned.
- murein4p4p → 2 anhgm4p in the periplasm. ijo1366_ECOLI_1351_MLTGY1pp, no gene assigned.
- H2O + murein4p4p → ala-D + murein4p3p in the periplasm. ijo1366_ECOLI_1261_MLDCP1Bpp, no gene assigned.
- H2O + murein5px4p → ala-D + murein4px4p in the periplasm. ijo1366_ECOLI_1270_MDDCP1pp, no gene assigned.
- H2O + murein4px4p → murein4p4p in the periplasm. ijo1366_ECOLI_1262_MDDEP1pp, no gene assigned.
- 2.6e-05 [2Fe-2S] iron-sulfur cluster [cytosol] + 0.00026 [4Fe-4S] iron-sulfur cluster [cytosol] + 48.6015 H2O [cytosol] + 54.1248 ATP [cytosol] + 0.001831 NAD [cytosol] + 0.000447 NADP [cytosol] + 0.000576 CoA [cytosol] + 0.000223 FAD [cytosol] + 0.000223 Pyridoxal phosphate [cytosol] + 0.000223 S-Adenosyl-L-methionine [cytosol] + 0.006715 Fe2+ [cytosol] + 0.26316 L-Glutamate [cytosol] + 0.000223 Heme [cytosol] + 0.000691 Manganese [cytosol] + 0.612638 Glycine [cytosol] + 0.000341 Zn2+ [cytosol] + 0.513689 L-Alanine [cytosol] + 0.215096 GTP [cytosol] + 0.343161 L-Lysine [cytosol] + 0.241055 L-Aspartate [cytosol] + 0.004338 Sulfate [cytosol] + 0.295792 L-Arginine [cytosol] + 0.133508 CTP [cytosol] + 0.26316 L-Glutamine [cytosol] + 0.215792 L-Serine [cytosol] + 0.000223 TPP [cytosol] + 0.153686 L-Methionine [cytosol] + 0.144104 UTP [cytosol] + 0.005205 Ca2+ [cytosol] + 0.056843 L-Tryptophan [cytosol] + 0.185265 L-Phenylalanine [cytosol] + 0.137896 L-Tyrosine [cytosol] + 0.09158 L-Cysteine [cytosol] + 0.000223 Tetrahydrofolate [cytosol] + 2e-06 btn [cytosol] + 0.450531 L-Leucine [cytosol] + 0.026166 dATP [cytosol] + 0.094738 L-Histidine [cytosol] + 0.000223 5-10-Methylenetetrahydrofolate [cytosol] + 0.221055 L-Proline [cytosol] + 0.241055 L-Asparagine [cytosol] + 2.5e-05 Co2+ [cytosol] + 0.423162 L-Valine [cytosol] + 0.253687 L-Threonine [cytosol] + 0.000223 10-Formyltetrahydrofolate [cytosol] + 0.195193 K+ [cytosol] + 0.000223 Riboflavin [cytosol] + 0.027017 dGTP [cytosol] + 0.000323 ni2 [cytosol] + 0.008675 Mg [cytosol] + 0.290529 L-Isoleucine [cytosol] + 0.027017 dCTP [cytosol] + 0.026166 TTP [cytosol] + 0.005205 cl [cytosol] + 0.000223 Siroheme [cytosol] + 0.013013 NH3 [cytosol] + 5.5e-05 udcpdp [cytosol] + 0.000223 2-Octaprenyl-6-hydroxyphenol [cytosol] + 0.019456 kdo2-lipid iva [extracellular space] + 7e-06 Molybdate [cytosol] + 0.000122 Bis-molybdopterin guanine dinucleotide [cytosol] + 0.000709 cu2 [cytosol] + 0.007808 fe3 [cytosol] + 0.013894 murein5px4p [periplasm] + 0.017868 Phosphatidylethanolamine (dihexadecanoyl, n-C16:0) [cytosol] + 0.045946 pe160 [periplasm] + 0.054154 Phosphatidylethanolamine (dihexadec-9enoyl, n-C16:1) [cytosol] + 0.02106 pe161 [periplasm] → 53.95 ADP [cytosol] + 53.9457 Phosphate [cytosol] + 0.773903 PPi [cytosol] + 53.95 H+ [cytosol]. E. coli biomass objective function (iJO1366) - core - with 53.95 GAM estimate, no gene assigned.
- H2O + dump → Phosphate + duri in the periplasm. ijo1366_ECOLI_1239_NTD1pp, no gene assigned.
- 14glucan → malthx in the periplasm. ijo1366_ECOLI_1179_AAMYLpp, no gene assigned.
- H2O + pe120 → 2agpe120 + H+ + ddca in the periplasm. ijo1366_ECOLI_1298_PLIPA1E120pp, no gene assigned.
- fe3 + fe3hox-un → fe3hox in the extracellular space. ECOLI_2080_FE3HOXexs, no gene assigned.
- H2O + 23cgmp → H+ + 3gmp in the periplasm. ijo1366_ECOLI_1203_23PDE9pp, no gene assigned.
- H2O + 3gmp → Phosphate + gsn in the periplasm. ijo1366_ECOLI_1207_3NTD9pp, no gene assigned.
- H2O + tyrp → Phosphate + tyr-L in the periplasm. ijo1366_ECOLI_1337_TYRPpp, no gene assigned.
- H2O + g3pi → H+ + glyc3p + inost in the periplasm. ijo1366_ECOLI_1246_GPDDA5pp, no gene assigned.
- H2O + asn-L → asp-L + nh4 in the periplasm. ijo1366_ECOLI_1218_ASNNpp, no gene assigned.
- H2O + O2 + dopa → h2o2 + nh4 + 34dhpac in the periplasm. ijo1366_ECOLI_1235_42A12BOOXpp, no gene assigned.
- H2O + gmp → Phosphate + gsn in the periplasm. ijo1366_ECOLI_1253_NTD9pp, no gene assigned.
- H2O + 23ccmp → H+ + 3cmp in the periplasm. ijo1366_ECOLI_1202_23PDE4pp, no gene assigned.
- H2O + 3cmp → Phosphate + cytd in the periplasm. ijo1366_ECOLI_1206_3NTD4pp, no gene assigned.
- H2O + amp → Phosphate + adn in the periplasm. ijo1366_ECOLI_1213_NTD7pp, no gene assigned.
- cpgn-un + fe3 → cpgn in the extracellular space. ijo1366_ECOLI_2078_CPGNexs, no gene assigned.
- H2O + pe160 → 1agpe160 + H+ + hdca in the periplasm. ijo1366_ECOLI_1303_PLIPA2E160pp, no gene assigned.
- 1agpe160 + H2O → H+ + hdca + Glycerophosphoethanolamine in the periplasm. ijo1366_ECOLI_1183_LPLIPAL1E160pp, no gene assigned.
- H2O + udpacgal → 2 H+ + ump + acgal1p in the periplasm. ijo1366_ECOLI_1340_UACGALPpp, no gene assigned.
- H2O + ump → Phosphate + uri in the periplasm. ijo1366_ECOLI_1344_NTD2pp, no gene assigned.
- H2O + acgal1p → Phosphate + acgal in the periplasm. ijo1366_ECOLI_1209_ACGAL1PPpp, no gene assigned.
- H2O + murein5p5p → alaala + murein5p3p in the periplasm. ijo1366_ECOLI_1267_MLDCP2App, no gene assigned.
- H2O + murein5p3p → ala-D + murein4p3p in the periplasm. ijo1366_ECOLI_1264_MDDCP5pp, no gene assigned.
- lipa + pe181 → 12dgr181 + enlipa in the periplasm. ijo1366_ECOLI_1348_PETNT181pp, no gene assigned.
- H2O + 23cump → H+ + 3ump in the periplasm. ijo1366_ECOLI_1204_23PDE2pp, no gene assigned.
- H2O + 3ump → Phosphate + uri in the periplasm. ijo1366_ECOLI_1208_3NTD2pp, no gene assigned.
- H2O + gthrd → glu-L + cgly in the periplasm. ijo1366_ECOLI_1254_GTHRDHpp, no gene assigned.
- O2 + 4 H+ + 4 cu → 2 H2O + 4 cu2 in the periplasm. ijo1366_ECOLI_1176_CU1Opp, no gene assigned.
- H2O + murein5p5p → ala-D + murein5p4p in the periplasm. ijo1366_ECOLI_1266_MDDCP3pp, no gene assigned.
- H2O + thrp → Phosphate + thr-L in the periplasm. ijo1366_ECOLI_1335_PTHRpp, no gene assigned.
- H2O + dimp → Phosphate + din in the periplasm. ijo1366_ECOLI_1234_NTD12pp, no gene assigned.
- H2O + g3ps → ser-L + H+ + glyc3p in the periplasm. ijo1366_ECOLI_1247_GPDDA3pp, no gene assigned.
- enter + fe3 → feenter in the extracellular space. ijo1366_ECOLI_2079_FEENTERexs, no gene assigned.
- murein5p5p5p → 2 ala-D + murein5px4px4p in the periplasm. ijo1366_ECOLI_1355_MCTP2App, no gene assigned.
- H2O + murein5px4px4p → ala-D + murein4px4px4p in the periplasm. ijo1366_ECOLI_1273_MDDCP2pp, no gene assigned.
- H2O + murein4px4px4p → murein4px4p4p in the periplasm. ijo1366_ECOLI_1263_MDDEP4pp, no gene assigned.
- murein4px4p4p → anhgm4p + murein4px4p in the periplasm. ijo1366_ECOLI_1352_MLTGY4pp, no gene assigned.
- H2O + pe161 → 2agpe161 + H+ + hdcea in the periplasm. ijo1366_ECOLI_1306_PLIPA1E161pp, no gene assigned.
- H2O + cmp → Phosphate + cytd in the periplasm. ijo1366_ECOLI_1226_NTD4pp, no gene assigned.
- H2O + pe181 → 2agpe181 + H+ + ocdcea in the periplasm. ijo1366_ECOLI_1310_PLIPA1E181pp, no gene assigned.
- H2O + pe161 → 1agpe161 + H+ + hdcea in the periplasm. ijo1366_ECOLI_1305_PLIPA2E161pp, no gene assigned.
- 1agpe161 + H2O → H+ + Glycerophosphoethanolamine + hdcea in the periplasm. ijo1366_ECOLI_1184_LPLIPAL1E161pp, no gene assigned.
- 6 H2O + minohp → 6 Phosphate + inost in the periplasm. ijo1366_ECOLI_1178_PHYTSpp, no gene assigned.
- H2O + LACT → glc-D + gal in the periplasm. ijo1366_ECOLI_1257_LACZpp, no gene assigned.
- colipa + uLa4n → udcpp + acolipa in the periplasm. ijo1366_ECOLI_1229_LA4NTpp, no gene assigned.
- H2O + g3pc → H+ + glyc3p + chol in the periplasm. ijo1366_ECOLI_1243_GPDDA1pp, no gene assigned.
- H2O + udpgal → 2 H+ + ump + gal1p in the periplasm. ijo1366_ECOLI_1342_UDPGALPpp, no gene assigned.
- H2O + gal1p → Phosphate + gal in the periplasm. ijo1366_ECOLI_1249_GAL1PPpp, no gene assigned.
- H2O + pgp180 → Phosphate + pg180 in the periplasm. ijo1366_ECOLI_1330_PGPP180pp, no gene assigned.
- H2O + pe120 → 1agpe120 + H+ + ddca in the periplasm. ijo1366_ECOLI_1297_PLIPA2E120pp, no gene assigned.
- 1agpe120 + H2O → H+ + Glycerophosphoethanolamine + ddca in the periplasm. ijo1366_ECOLI_1180_LPLIPAL1E120pp, no gene assigned.
- gal-bD → gal in the periplasm. ijo1366_ECOLI_1248_GALM2pp, no gene assigned.
- H2O + pe140 → 2agpe140 + H+ + ttdca in the periplasm. ijo1366_ECOLI_1300_PLIPA1E140pp, no gene assigned.
- H2O + udpg → 2 H+ + g1p + ump in the periplasm. ijo1366_ECOLI_1341_UDPGPpp, no gene assigned.
- H2O + g1p → Phosphate + glc-D in the periplasm. ijo1366_ECOLI_1242_G1PPpp, no gene assigned.
- H2O + udpglcur → 2 H+ + ump + glcur1p in the periplasm. ijo1366_ECOLI_1343_UGLCURPpp, no gene assigned.
- H2O + glcur1p → Phosphate + glcur in the periplasm. ijo1366_ECOLI_1250_GUR1PPpp, no gene assigned.
- H2O + pe141 → 1agpe141 + H+ + ttdcea in the periplasm. ijo1366_ECOLI_1301_PLIPA2E141pp, no gene assigned.
- 1agpe141 + H2O → H+ + Glycerophosphoethanolamine + ttdcea in the periplasm. ijo1366_ECOLI_1182_LPLIPAL1E141pp, no gene assigned.
- h + hdca + colipa → h2o + hacolipa in the extracellular space. ijo1366_ECOLI_2077_LIPAHT2ex, no gene assigned.
- H2O + dAMP → Phosphate + dad-2 in the periplasm. ijo1366_ECOLI_1231_NTD6pp, no gene assigned.
- murein5p5p → alaala + murein5px3p in the periplasm. ijo1366_ECOLI_1354_MCTP1Bpp, no gene assigned.
- H2O + murein5px3p → alaala + murein3px3p in the periplasm. ijo1366_ECOLI_1268_MLDCP3App, no gene assigned.
- H2O + murein3px3p → murein3p3p in the periplasm. ijo1366_ECOLI_1258_MLDEP1pp, no gene assigned.
- H2O + murein5px3p → murein5p3p in the periplasm. ijo1366_ECOLI_1269_MLDEP2pp, no gene assigned.
- fe3 + fecrm-un → fecrm in the extracellular space. ECOLI_2081_FECRMexs, no gene assigned.
- H2O + pgp181 → Phosphate + pg181 in the periplasm. ijo1366_ECOLI_1331_PGPP181pp, no gene assigned.
- H2O + dtmp → Phosphate + thymd in the periplasm. ijo1366_ECOLI_1238_NTD5pp, no gene assigned.
- 2 unagamuf → H+ + C03543 + eca2und in the periplasm. ECOLI_1175_ECAP1pp, no gene assigned.
- H2O + C03543 → Phosphate + H+ + udcpp in the periplasm. ECOLI_1339_UDCPDPpp, no gene assigned.
- eca2und + unagamuf → H+ + C03543 + eca3und in the periplasm. ECOLI_1240_ECAP2pp, no gene assigned.
- eca3und + unagamuf → H+ + C03543 + eca4und in the periplasm. ECOLI_1241_ECAP3pp, no gene assigned.
- colipa + eca4und → H+ + C03543 + eca4colipa in the periplasm. ECOLI_1227_ECA4OALpp, no gene assigned.
- colipa + eca4und → H+ + eca4colipa + Undecaprenyl diphosphate; C04574 in the periplasm. Enterobacterial common antigen (x4) O-antigen ligase (periplasm), no gene assigned.
- colipa + Undecaprenyl diphosphate; C04574 → udcpp + Core oligosaccharide lipid A diphosphate in the periplasm. Lipid A core kinase (periplasm), no gene assigned.
- H2O + Undecaprenyl diphosphate; C04574 → Phosphate + H+ + udcpp in the periplasm. Undecaprenyl-diphosphatase (periplasm), no gene assigned.
- eca3und + unagamuf → H+ + eca4und + Undecaprenyl diphosphate; C04574 in the periplasm. Enterobacterial common antigen polymerase (periplasm), no gene assigned.
- eca2und + unagamuf → H+ + eca3und + Undecaprenyl diphosphate; C04574 in the periplasm. Enterobacterial common antigen polymerase (periplasm), no gene assigned.
- H2O + pgp120 → Phosphate + pg120 in the periplasm. ijo1366_ECOLI_1325_PGPP120pp, no gene assigned.
- H2O + pe181 → 1agpe181 + H+ + ocdcea in the periplasm. ijo1366_ECOLI_1309_PLIPA2E181pp, no gene assigned.
- 1agpe181 + H2O → H+ + Glycerophosphoethanolamine + ocdcea in the periplasm. ijo1366_ECOLI_1186_LPLIPAL1E181pp, no gene assigned.
- H2O + pe141 → 2agpe141 + H+ + ttdcea in the periplasm. ijo1366_ECOLI_1302_PLIPA1E141pp, no gene assigned.
- H2O + uacgam → 2 H+ + ump + acgam1p in the periplasm. ijo1366_ECOLI_1338_UACGAMPpp, no gene assigned.
- H2O + acgam1p → Phosphate + acgam in the periplasm. ijo1366_ECOLI_1210_ACGAM1PPpp, no gene assigned.
- H2O + tre → 2 glc-D in the periplasm. ijo1366_ECOLI_1336_TREHpp, no gene assigned.
- H2O + pgp161 → Phosphate + pg161 in the periplasm. ijo1366_ECOLI_1329_PGPP161pp, no gene assigned.
- H2O + 23camp → H+ + 3amp in the periplasm. ijo1366_ECOLI_1201_23PDE7pp, no gene assigned.
- H2O + 3amp → Phosphate + adn in the periplasm. ijo1366_ECOLI_1205_3NTD7pp, no gene assigned.
- H2O + imp → Phosphate + ins in the periplasm. ijo1366_ECOLI_1256_NTD11pp, no gene assigned.
- H2O + pgp140 → Phosphate + pg140 in the periplasm. ijo1366_ECOLI_1326_PGPP140pp, no gene assigned.
- H2O + pgp160 → Phosphate + pg160 in the periplasm. ijo1366_ECOLI_1328_PGPP160pp, no gene assigned.
- H2O + ppt → Phosphate + h2 in the periplasm. ijo1366_ECOLI_1332_PPTHpp, no gene assigned.
- arbtn + fe3 → arbtn in the extracellular space. ECOLI_2076_ARBTNexs, no gene assigned.
- H2O + pser-L → Phosphate + ser-L in the periplasm. ijo1366_ECOLI_1333_PSP_Lpp, no gene assigned.
- H2O + pe160 → 2agpe160 + H+ + hdca in the periplasm. ijo1366_ECOLI_1304_PLIPA1E160pp, no gene assigned.
- tsul + cyan → H+ + so3 + tcynt in the periplasm. ijo1366_ECOLI_1230_CYANSTpp, no gene assigned.
- H2O + pgp141 → Phosphate + pg141 in the periplasm. ijo1366_ECOLI_1327_PGPP141pp, no gene assigned.
- lipa + pe161 → 12dgr161 + enlipa in the periplasm. ijo1366_ECOLI_1347_PETNT161pp, no gene assigned.
- fe3 + feoxam-un → feoxam in the extracellular space. ECOLI_2082_FEOXAMexs, no gene assigned.
- H2O + xmp → Phosphate + xtsn in the periplasm. ijo1366_ECOLI_1345_NTD10pp, no gene assigned.
- arbtn + fe3 → Aerobactin in the extracellular space. Aerobactin Fe-loading reaction (spontaneous), no gene assigned.
- 2 unagamuf → H+ + eca2und + Undecaprenyl diphosphate; C04574 in the periplasm. Enterobacterial common antigen polymerase (periplasm), no gene assigned.
- fe3 + fe3hox-un → fe3hox in the extracellular space. Fe(III) hydroxamate Fe-loading reaction (spontaneaous), no gene assigned.
- fe3 + fecrm-un → fecrm in the extracellular space. Ferrichrome Fe(III)-loading reaction (spontaneous), no gene assigned.
- fe3 + feoxam-un → feoxam in the extracellular space. Ferroxamine Fe3-loading reaction (spontaneous), no gene assigned.
- H2O + DL-Glyceryl 1-phosphate ⇌ Phosphate + glyc in the cytosol. glycerol-1-phosphate phosphohydrolase, no gene assigned.
- ATP + glyc → ADP + H+ + Glycerol-3-phosphate in the cytosol. ijo1366_ECOLI_508_GLYK, no gene assigned.
- Glycerol-3-phosphate + Hexadecanoyl-phosphate (n-C16:0) → 1-hexadecanoyl-sn-glycerol 3-phosphate + Phosphate + H+ in the cytosol. Acyl-phosphate:glycerol-3-phosphate acyltransferase (C16:0), no gene assigned.
- 1-hexadecanoyl-sn-glycerol 3-phosphate + palmACP → ACP + 1,2-dihexadecanoyl-sn-glycerol 3-phosphate in the cytosol. ijo1366_ECOLI_57_AGPAT160, no gene assigned.
- Malonyl-CoA + ACP ⇌ CoA + Malonyl-acyl-carrierprotein- in the cytosol. ijo1366_ECOLI_336_MCOATA, no gene assigned.
- H+ + Malonyl-acyl-carrierprotein- + Cis-dodec-5-enoyl-[acyl-carrier protein] (n-C12:1) → 3-oxo-cis-myristol-7-eoyl-[acyl-carrier protein] + CO2 + ACP in the cytosol. ijo1366_ECOLI_589_3OAS141, no gene assigned.
- 3-oxo-cis-myristol-7-eoyl-[acyl-carrier protein] + NADPH + H+ → (R)-3-hydroxy-cis-myristol-7-eoyl-[acyl-carrier protein] + NADP in the cytosol. ijo1366_ECOLI_223_3OAR141, no gene assigned.
- (R)-3-hydroxy-cis-myristol-7-eoyl-[acyl-carrier protein] → H2O + Trans-3-cis-7-myristoleoyl-[acyl-carrier protein] in the cytosol. ijo1366_ECOLI_190_3HAD141, no gene assigned.
- NADPH + H+ + Trans-3-cis-7-myristoleoyl-[acyl-carrier protein] → NADP + Cis-tetradec-7-enoyl-[acyl-carrier protein] (n-C14:1) in the cytosol. ijo1366_ECOLI_910_EAR141y, no gene assigned.
- H+ + Malonyl-acyl-carrierprotein- + Cis-tetradec-7-enoyl-[acyl-carrier protein] (n-C14:1) → 3-oxo-cis-palm-9-eoyl-[acyl-carrier protein] + CO2 + ACP in the cytosol. ijo1366_ECOLI_884_3OAS161, no gene assigned.
- 3-oxo-cis-palm-9-eoyl-[acyl-carrier protein] + NADPH + H+ → (R)-3-hydroxy-cis-palm-9-eoyl-[acyl-carrier protein] + NADP in the cytosol. ijo1366_ECOLI_224_3OAR161, no gene assigned.
- (R)-3-hydroxy-cis-palm-9-eoyl-[acyl-carrier protein] → H2O + Trans-3-cis-9-palmitoleoyl-[acyl-carrier protein] in the cytosol. ijo1366_ECOLI_191_3HAD161, no gene assigned.
- NADH + H+ + Trans-3-cis-9-palmitoleoyl-[acyl-carrier protein] → NAD + Cis-hexadec-9-enoyl-[acyl-carrier protein] (n-C16:1) in the cytosol. ijo1366_ECOLI_898_EAR161x, no gene assigned.
- Glycerol-3-phosphate + Cis-hexadec-9-enoyl-[acyl-carrier protein] (n-C16:1) → 1-hexadec-9-enoyl-sn-glycerol 3-phosphate + ACP in the cytosol. ijo1366_ECOLI_836_G3PAT161, no gene assigned.
- 1-hexadec-9-enoyl-sn-glycerol 3-phosphate + Cis-hexadec-9-enoyl-[acyl-carrier protein] (n-C16:1) → ACP + 1,2-dihexadec-9-enoyl-sn-glycerol 3-phosphate in the cytosol. ijo1366_ECOLI_56_AGPAT161, no gene assigned.
- ATP + ACP + hdca → PPi + AMP + palmACP in the cytosol. ijo1366_ECOLI_329_AACPS3, no gene assigned.
- Phosphate + H+ + palmACP → ACP + Hexadecanoyl-phosphate (n-C16:0) in the cytosol. Acyl-(acyl carrier protein):phosphate acyltransferase (C16:0), no gene assigned.
- uacgam + 3hmrsACP ⇌ ACP + u3aga in the cytosol. ijo1366_ECOLI_206_UAGAAT, no gene assigned.